# Arginine biosynthesis - Sinorhizobium meliloti 1021
KEGG pathway sme00220
Organism: Sinorhizobium meliloti 1021 (Prokaryotes > Bacteria > Alphaproteobacteria > Sinorhizobium)
Genes are placed on KEGG's reference pathway by orthology. The organism may not use every step.
Class: Metabolism > Amino acid metabolism

## Ornithine biosynthesis, glutamate => ornithine (module M00028, complete in this genome)
(1) L-Glutamate => N-Acetyl-L-glutamate. Acetyl-CoA + L-Glutamate <=> CoA + N-Acetyl-L-glutamate (R00259, EC 2.3.1.1). Catalysed by glutamate N-acetyltransferase / amino-acid N-acetyltransferase: argJ (SMc02450).
(2) N-Acetyl-L-glutamate => N-Acetyl-L-glutamate 5-phosphate. ATP + N-Acetyl-L-glutamate <=> ADP + N-Acetyl-L-glutamate 5-phosphate (R02649, EC 2.7.2.8). Catalysed by acetylglutamate kinase: argB (SMc01726).
(3) N-Acetyl-L-glutamate 5-phosphate => N-Acetyl-L-glutamate 5-semialdehyde. N-Acetyl-L-glutamate 5-semialdehyde + Orthophosphate + NADP+ <=> N-Acetyl-L-glutamate 5-phosphate + NADPH + H+ (R03443, EC 1.2.1.38). Catalysed by N-acetyl-gamma-glutamyl-phosphate reductase: argC (SMc01801).
(4) N-Acetyl-L-glutamate 5-semialdehyde => N-Acetylornithine. N-Acetylornithine + 2-Oxoglutarate <=> N-Acetyl-L-glutamate 5-semialdehyde + L-Glutamate (R02283, EC 2.6.1.11). Catalysed by acetylornithine/N-succinyldiaminopimelate aminotransferase: argD (SMc02138).
(5) N-Acetylornithine => L-Ornithine. N-Acetylornithine + H2O <=> Acetate + L-Ornithine (R00669, EC 3.5.1.16). Catalysed by acetylornithine deacetylase: argE (SMa1836). Alternatively: N-Acetylornithine + L-Glutamate <=> L-Ornithine + N-Acetyl-L-glutamate (R02282, EC 2.3.1.35). Catalysed by glutamate N-acetyltransferase / amino-acid N-acetyltransferase: argJ.

## Arginine biosynthesis, ornithine => arginine (module M00844, complete in this genome)
(1) Carbamoyl phosphate + L-Ornithine => L-Citrulline. Carbamoyl phosphate + L-Ornithine <=> Orthophosphate + L-Citrulline (R01398, EC 2.1.3.3). Catalysed by ornithine carbamoyltransferase: arcB (SMa0695), argF1 (SMc02137).
(2) L-Citrulline + L-Aspartate => N-(L-Arginino)succinate. ATP + L-Citrulline + L-Aspartate <=> AMP + Diphosphate + N-(L-Arginino)succinate (R01954, EC 6.3.4.5). Catalysed by argininosuccinate synthase: argG (SMc03826).
(3) N-(L-Arginino)succinate => L-Arginine + Fumarate. N-(L-Arginino)succinate <=> Fumarate + L-Arginine (R01086, EC 4.3.2.1). Catalysed by argininosuccinate lyase: argH2 (SM_b21094), argH1 (SMc00725).

## Ornithine-ammonia cycle (module M00978, partly present)
(1) Ammonia => L-Glutamine. ATP + L-Glutamate + Ammonia <=> ADP + Orthophosphate + L-Glutamine (R00253, EC 6.3.1.2). Catalysed by glutamine synthetase: glnII (SM_b20745), SMc00762, glnA (SMc00948), SMc01594, puuA (SMc01973), SMc02352, glnT (SMc02613).
(2) L-Glutamine => Carbamoyl phosphate. 2 ATP + L-Glutamine + HCO3- + H2O <=> 2 ADP + Orthophosphate + L-Glutamate + Carbamoyl phosphate (R00575, EC 6.3.5.5). Catalysed by carbamoyl-phosphate synthase large subunit: SM_b21227, carB (SMc01215); carbamoyl-phosphate synthase small subunit: carA (SMc01569).
(3) Carbamoyl phosphate => L-Citrulline. Reaction R01398 (arcB, argF1), as in step 1 of module M00844.
(4) L-Citrulline => N-(L-Arginino)succinate. Reaction R01954 (argG), as in step 2 of module M00844.
(5) N-(L-Arginino)succinate => L-Arginine. Reaction R01086 (argH2, argH1), as in step 3 of module M00844.
(6) L-Arginine => CO2 + Ammonia. Reaction R13308. No gene is listed for this step.

## Further reactions
  N-Acetyl-L-citrulline => L-Citrulline. N-Acetyl-L-citrulline + H2O <=> Acetate + L-Citrulline (R09107, EC 3.5.1.16). Catalysed by acetylornithine deacetylase: argE.
  L-Arginine => L-Ornithine + Urea. L-Arginine + H2O <=> L-Ornithine + Urea (R00551, EC 3.5.3.1). Catalysed by arginase: SMa1711, argI1 (SMc03091).
  L-Glutamate <=> Ammonia. L-Glutamate + NAD+ + H2O <=> 2-Oxoglutarate + Ammonia + NADH + H+ (R00243, EC 1.4.1.2). Catalysed by glutamate dehydrogenase: SMc04085.
  Ammonia <=> Carbamoyl phosphate. ATP + Ammonia + HCO3- <=> ADP + Carbamoyl phosphate + H2O (R00150, EC 2.7.2.2). Catalysed by carbamate kinase: arcC (SMa0697).
  L-Glutamate <=> Ammonia. L-Glutamate + NADP+ + H2O <=> 2-Oxoglutarate + Ammonia + NADPH + H+ (R00248, EC 1.4.1.4). Catalysed by glutamate dehydrogenase (NADP+): gdhA (SMa0228).
  L-Arginine <=> L-Citrulline. L-Arginine + H2O <=> L-Citrulline + Ammonia (R00552, EC 3.5.3.6). Catalysed by arginine deiminase: arcA1 (SMa0693), arcA2 (SMa1670).
  L-Glutamine => Ammonia. L-Glutamine + H2O <=> L-Glutamate + Ammonia (R00256, EC 3.5.1.2, 6.3.5.5). Catalysed by glutaminase: glsA (SMc00486); carbamoyl-phosphate synthase large subunit: SM_b21227, carB; carbamoyl-phosphate synthase small subunit: carA; phosphoribosylformylglycinamidine synthase subunit PurQ / glutaminase: purQ (SMc00493).
  Urea => Ammonia + HCO3-. Urea + 2 H2O <=> HCO3- + 2 Ammonia (R13420, EC 3.5.1.5). Catalysed by urease subunit alpha: ureC (SMc01837); urease subunit beta: ureB (SMc01939); urease subunit gamma: ureA (SMc01941).
  2-Oxoglutarate => L-Glutamate. L-Aspartate + 2-Oxoglutarate <=> Oxaloacetate + L-Glutamate (R00355, EC 2.6.1.1). Catalysed by aspartate aminotransferase: aatA (SMc01578), aatB (SMc04386).

## Modules complete in this genome
  Ornithine biosynthesis, glutamate => ornithine (M00028)
  Arginine biosynthesis, ornithine => arginine (M00844)
